One subsystem of KBase model GCF_000511405.1, a genome-scale metabolic model of Paenibacillus larvae subsp. larvae DSM 25430: 3 reactions and 9 genes.
The model file names no subsystems; reactions are grouped by the subsystem or pathway that their identifiers have in BiGG, VMH, KEGG or MetaCyc, so a group may be only a fragment of its pathway.

1. (S)-3-Hydroxybutanoyl-CoA:NAD+ oxidoreductase, EC 1.1.1.211, 1.1.1.35
   NAD + (S)-3-Hydroxybutyryl-CoA ⇌ NADH + H+ + Acetoacetyl-CoA  (cytosol)
   Genes: ERIC2_RS04785 and ERIC2_RS06775 and ERIC2_RS07400 and ERIC2_RS04780

2. Acetyl-CoA:acetyl-CoA C-acetyltransferase, EC 2.3.1.9
   2 Acetyl-CoA ⇌ CoA + Acetoacetyl-CoA  (cytosol)
   Genes: (ERIC2_RS04790 and ERIC2_RS07405) or (ERIC2_RS04790 and ERIC2_RS07405)

3. (S)-3-Hydroxybutanoyl-CoA hydro-lyase, EC 4.2.1.-, 4.2.1.17, 4.2.1.55
   (S)-3-Hydroxybutyryl-CoA ⇌ H2O + Crotonyl-CoA  (cytosol)
   Genes: ERIC2_RS04760 and ERIC2_RS04775 and ERIC2_RS04770

Subsystem: Fatty Acid Degradation